Methane metabolism in Solibacillus silvestris
Subsystem of KBase model GCF_001586195.1, a genome-scale metabolic model of Solibacillus silvestris. It holds 3 reactions and 3 genes.
The model file names no subsystems; reactions are grouped by the subsystem or pathway that their identifiers have in BiGG, VMH, KEGG or MetaCyc, so a group may be only a fragment of its pathway.

1. ATP:D-fructose-6-phosphate 1-phosphotransferase, EC 2.7.1.11
   ATP + D-fructose-6-phosphate <=> ADP + H+ + D-fructose-1,6-bisphosphate  (cytosol)
   Genes: SOLI23_RS12370

2. D-Fructose-1,6-bisphosphate 1-phosphohydrolase, EC 3.1.3.11
   H2O + D-fructose-1,6-bisphosphate => Phosphate + D-fructose-6-phosphate  (cytosol)
   Genes: SOLI23_RS01460

3. D-fructose-1,6-bisphosphate D-glyceraldehyde-3-phosphate-lyase (glycerone-phosphate-forming), EC 4.1.2.13
   D-fructose-1,6-bisphosphate <=> Glycerone-phosphate + Glyceraldehyde3-phosphate  (cytosol)
   Genes: SOLI23_RS01445